One subsystem of Model Exported from COBRA Toolbox (emilpaulitz/PCM), a genome-scale metabolic model of an organism or community that the file does not name: 11 reactions and 3 genes.

1. monogalactosyldiacylglycerol synthase, EC 2.4.1.46
   UDP-alpha-D-galactose [chloroplast] + [GL0201] DG(16:0/18:2(9Z,12Z)), eukaryotic [chloroplastMembrane] -> Uridine diphosphate [chloroplast] + H+, proton [chloroplast] + [GL0501] MGDG(16:0/18:2(9Z,12Z)), eukaryotic [chloroplastMembrane]
   Evidence: PMID 11553816

2. omega-6 fatty acid desaturase, chloroplastic, EC 1.14.19.23
   O2, oxygen [chloroplast] + 2 H+, proton [chloroplast] + 2 Reduced ferredoxin [chloroplast] + [GL0501] MGDG(18:1(9Z)/18:2(9Z,12Z)) [chloroplastMembrane] -> 2 H2O, water [chloroplast] + 2 Oxidized ferredoxin [chloroplast] + [GL0501] MGDG(18:2(9Z,12Z)/18:2(9Z,12Z)) [chloroplastMembrane]
   Genes: ATBur_0_4G38080

3. sn-2 acyl-lipid omega-3 desaturase, chloroplastic, EC 1.14.19.35
   O2, oxygen [chloroplast] + 2 H+, proton [chloroplast] + 2 Reduced ferredoxin [chloroplast] + [GL0501] MGDG(18:2(9Z,12Z)/18:2(9Z,12Z)) [chloroplastMembrane] -> 2 H2O, water [chloroplast] + 2 Oxidized ferredoxin [chloroplast] + [GL0501] MGDG(18:2(9Z,12Z)_18:3(9Z,12Z,15Z)) [chloroplastMembrane]
   Genes: ATBur_0_3G20070 or ATBur_0_5G14420
   Evidence: PMID 15545277

4. sn-2 acyl-lipid omega-3 desaturase, chloroplastic, EC 1.14.19.35
   O2, oxygen [chloroplast] + 2 H+, proton [chloroplast] + 2 Reduced ferredoxin [chloroplast] + [GL0501] MGDG(18:2(9Z,12Z)_18:3(9Z,12Z,15Z)) [chloroplastMembrane] -> 2 H2O, water [chloroplast] + 2 Oxidized ferredoxin [chloroplast] + [GL0501] MGDG(18:3(9Z,12Z,15Z)/18:3(9Z,12Z,15Z)) [chloroplastMembrane]
   Genes: ATBur_0_3G20070 or ATBur_0_5G14420
   Evidence: PMID 15545277

5. sn-2 acyl-lipid omega-3 desaturase, chloroplastic, EC 1.14.19.35
   O2, oxygen [chloroplast] + 2 H+, proton [chloroplast] + 2 Reduced ferredoxin [chloroplast] + [GL0501] MGDG(16:0/18:2(9Z,12Z)), eukaryotic [chloroplastMembrane] -> 2 H2O, water [chloroplast] + 2 Oxidized ferredoxin [chloroplast] + [GL0501] MGDG(16:0/18:3(9Z,12Z,15Z)), eukaryotic [chloroplastMembrane]
   Genes: ATBur_0_3G20070 or ATBur_0_5G14420
   Evidence: PMID 15545277

6. omega-6 fatty acid desaturase, chloroplastic, EC 1.14.19.23
   O2, oxygen [chloroplast] + 2 H+, proton [chloroplast] + 2 Reduced ferredoxin [chloroplast] + [GL0501] DGDG(18:1(9Z)_18:2(9Z,12Z)) [chloroplastMembrane] -> 2 H2O, water [chloroplast] + 2 Oxidized ferredoxin [chloroplast] + [GL0501] DGDG(18:2(9Z,12Z)/18:2(9Z,12Z)) [chloroplastMembrane]
   Genes: ATBur_0_4G38080

7. sn-2 acyl-lipid omega-3 desaturase, chloroplastic, EC 1.14.19.35
   O2, oxygen [chloroplast] + 2 H+, proton [chloroplast] + 2 Reduced ferredoxin [chloroplast] + [GL0501] DGDG(18:2(9Z,12Z)/18:2(9Z,12Z)) [chloroplastMembrane] -> 2 H2O, water [chloroplast] + 2 Oxidized ferredoxin [chloroplast] + [GL0501] DGDG(18:2(9Z,12Z)_18:3(9Z,12Z,15Z)) [chloroplastMembrane]
   Genes: ATBur_0_3G20070 or ATBur_0_5G14420
   Evidence: PMID 15545277

8. sn-2 acyl-lipid omega-3 desaturase, chloroplastic, EC 1.14.19.35
   O2, oxygen [chloroplast] + 2 H+, proton [chloroplast] + 2 Reduced ferredoxin [chloroplast] + [GL0501] DGDG(18:2(9Z,12Z)_18:3(9Z,12Z,15Z)) [chloroplastMembrane] -> 2 H2O, water [chloroplast] + 2 Oxidized ferredoxin [chloroplast] + [GL0501] DGDG(18:3(9Z,12Z,15Z)/18:3(9Z,12Z,15Z)) [chloroplastMembrane]
   Genes: ATBur_0_3G20070 or ATBur_0_5G14420
   Evidence: PMID 15545277

9. sn-2 acyl-lipid omega-3 desaturase, chloroplastic, EC 1.14.19.35
   O2, oxygen [chloroplast] + 2 H+, proton [chloroplast] + 2 Reduced ferredoxin [chloroplast] + [GL0501] DGDG(16:0/18:2(9Z,12Z)), eukaryotic [chloroplastMembrane] -> 2 H2O, water [chloroplast] + 2 Oxidized ferredoxin [chloroplast] + [GL0501] DGDG(16:0/18:3(9Z,12Z,15Z)), eukaryotic [chloroplastMembrane]
   Genes: ATBur_0_3G20070 or ATBur_0_5G14420
   Evidence: PMID 15545277

10. digalactosyldiacylglycerol synthase, EC 2.4.1.241
   UDP-alpha-D-galactose [chloroplast] + [GL0501] MGDG(16:0/18:2(9Z,12Z)), eukaryotic [chloroplastMembrane] -> Uridine diphosphate [chloroplast] + H+, proton [chloroplast] + [GL0501] DGDG(16:0/18:2(9Z,12Z)), eukaryotic [chloroplastMembrane]

11. monogalactosyldiacylglycerol synthase, EC 2.4.1.46
   UDP-alpha-D-galactose [chloroplast] + [GL0201] DG(18:2(9Z,12Z)/18:2(9Z,12Z)) [chloroplastMembrane] -> Uridine diphosphate [chloroplast] + H+, proton [chloroplast] + [GL0501] MGDG(18:2(9Z,12Z)/18:2(9Z,12Z)) [chloroplastMembrane]
   Evidence: PMID 11553816

Subsystem: galactolipid synthesis, eukaryotic pathway